# Metabolic pathways - Glutamicibacter creatinolyticus (part 3 of 7)
KEGG pathway gcr01100
Organism: Glutamicibacter creatinolyticus (Prokaryotes > Bacteria > Actinomycetota > Glutamicibacter)
The steps and any description are KEGG's general ones. This genome's genes are matched to them by orthology.

Citrate cycle (TCA cycle, Krebs cycle) (module M00009, partly present)
(1) Acetyl-CoA + Oxaloacetate <=> Citrate. Reaction R00351 (GcLGCM259_1948, GcLGCM259_0954), as in step 1 of module M00010.
(2) Citrate <=> Isocitrate. Reaction R01325 (acnA), as in step 2 of module M00010. Then: Reaction R01900 (acnA), as in step 2 of module M00010. Alternatively: Reaction R01324 (acnA), as in step 2 of module M00010.
(3) Isocitrate <=> 2-Oxoglutarate. Reaction R01899 (icd), as in step 3 of module M00010. Then: Reaction R00268 (icd), as in step 3 of module M00010. Alternatively: Reaction R00267 (icd), as in step 3 of module M00010.
(4) 2-Oxoglutarate + Enzyme N6-(lipoyl)lysine => [Dihydrolipoyllysine-residue succinyltransferase] S-succinyldihydrolipoyllysine. 2-Oxoglutarate + Thiamin diphosphate <=> 3-Carboxy-1-hydroxypropyl-ThPP + CO2 (R00621, EC 1.2.4.2). Catalysed by multifunctional 2-oxoglutarate metabolism enzyme: sucA (GcLGCM259_1015). Then: 3-Carboxy-1-hydroxypropyl-ThPP + Enzyme N6-(lipoyl)lysine <=> [Dihydrolipoyllysine-residue succinyltransferase] S-succinyldihydrolipoyllysine + Thiamin diphosphate (R03316, EC 1.2.4.2). Catalysed by multifunctional 2-oxoglutarate metabolism enzyme: sucA. Alternatively: 2-Oxoglutarate + Enzyme N6-(lipoyl)lysine <=> [Dihydrolipoyllysine-residue succinyltransferase] S-succinyldihydrolipoyllysine + CO2 (R01700, EC 1.2.4.2). Catalysed by multifunctional 2-oxoglutarate metabolism enzyme: sucA.
(5) [Dihydrolipoyllysine-residue succinyltransferase] S-succinyldihydrolipoyllysine => Succinyl-CoA + Enzyme N6-(dihydrolipoyl)lysine. Succinyl-CoA + Enzyme N6-(dihydrolipoyl)lysine <=> CoA + [Dihydrolipoyllysine-residue succinyltransferase] S-succinyldihydrolipoyllysine (R02570, EC 2.3.1.61). Catalysed by multifunctional 2-oxoglutarate metabolism enzyme: sucA.
(6) Enzyme N6-(dihydrolipoyl)lysine <=> Enzyme N6-(lipoyl)lysine. Enzyme N6-(dihydrolipoyl)lysine + NAD+ <=> Enzyme N6-(lipoyl)lysine + NADH + H+ (R07618, EC 1.8.1.4). Catalysed by dihydrolipoyl dehydrogenase: lpdA.
(7) Succinyl-CoA <=> Succinate. ATP + Succinate + CoA <=> ADP + Orthophosphate + Succinyl-CoA (R00405, EC 6.2.1.5). Catalysed by succinyl-CoA synthetase alpha subunit: sucD (GcLGCM259_0475); succinyl-CoA synthetase beta subunit: sucC (GcLGCM259_0474). Alternatively: Succinyl-CoA + Acetate <=> Acetyl-CoA + Succinate (R10343, EC 2.8.3.18). Catalysed by succinyl-CoA:acetate CoA-transferase: GcLGCM259_2933.
(8) Succinate <=> Fumarate. Quinone + Succinate <=> Hydroquinone + Fumarate (R02164, EC 1.3.5.1). Catalysed by succinate dehydrogenase flavoprotein subunit: sdhA (GcLGCM259_0562), GcLGCM259_2426; succinate dehydrogenase iron-sulfur subunit: sdhB (GcLGCM259_0561).
(9) Fumarate <=> (S)-Malate. (S)-Malate <=> Fumarate + H2O (R01082, EC 4.2.1.2). Catalysed by fumarate hydratase, class I: fumA (GcLGCM259_2286); fumarate hydratase, class II: aspA_1 (GcLGCM259_0605).
(10) (S)-Malate <=> Oxaloacetate. (S)-Malate + Quinone <=> Oxaloacetate + Hydroquinone (R00361, EC 1.1.5.4). Catalysed by malate dehydrogenase (quinone): mqo (GcLGCM259_1130).

Tetrahydrofolate biosynthesis, GTP => THF (module M00126, partly present)
(1) GTP <=> Formamidopyrimidine nucleoside triphosphate. GTP + H2O <=> Formamidopyrimidine nucleoside triphosphate (R00428, EC 3.5.4.16). Catalysed by GTP cyclohydrolase IA: folE (GcLGCM259_0085).
(2) Formamidopyrimidine nucleoside triphosphate <=> 2,5-Diaminopyrimidine nucleoside triphosphate. Formamidopyrimidine nucleoside triphosphate + H2O <=> 2,5-Diaminopyrimidine nucleoside triphosphate + Formate (R05046, EC 3.5.4.16). Catalysed by GTP cyclohydrolase IA: folE.
(3) 2,5-Diaminopyrimidine nucleoside triphosphate <=> 2,5-Diamino-6-(5'-triphosphoryl-3',4'-trihydroxy-2'-oxopentyl)-amino-4-oxopyrimidine (R05048, EC 3.5.4.16). Catalysed by GTP cyclohydrolase IA: folE.
(4) 2,5-Diamino-6-(5'-triphosphoryl-3',4'-trihydroxy-2'-oxopentyl)-amino-4-oxopyrimidine <=> 7,8-Dihydroneopterin 3'-triphosphate. 7,8-Dihydroneopterin 3'-triphosphate + H2O <=> 2,5-Diamino-6-(5'-triphosphoryl-3',4'-trihydroxy-2'-oxopentyl)-amino-4-oxopyrimidine (R04639, EC 3.5.4.16). Catalysed by GTP cyclohydrolase IA: folE.
(5) 7,8-Dihydroneopterin 3'-triphosphate <=> Dihydroneopterin phosphate. Reaction R04638. No gene is listed for this step.
(6) Dihydroneopterin phosphate <=> 7,8-Dihydroneopterin. Reaction R04621. No gene is listed for this step.
  Alternative to steps 5-6: 7,8-Dihydroneopterin 3'-triphosphate <=> 7,8-Dihydroneopterin. 7,8-Dihydroneopterin 3'-triphosphate + 3 H2O <=> 7,8-Dihydroneopterin + 3 Orthophosphate (R04620, EC 3.1.3.1). Catalysed by alkaline phosphatase: GcLGCM259_2763.
(7) 7,8-Dihydroneopterin <=> 6-(Hydroxymethyl)-7,8-dihydropterin. 7,8-Dihydroneopterin <=> Glycolaldehyde + 6-(Hydroxymethyl)-7,8-dihydropterin (R03504, EC 4.1.2.25). Catalysed by dihydroneopterin aldolase / 2-amino-4-hydroxy-6-hydroxymethyldihydropteridine diphosphokinase: GcLGCM259_0087.
(8) 6-(Hydroxymethyl)-7,8-dihydropterin <=> 6-Hydroxymethyl-7,8-dihydropterin diphosphate. ATP + 6-(Hydroxymethyl)-7,8-dihydropterin <=> AMP + 6-Hydroxymethyl-7,8-dihydropterin diphosphate (R03503, EC 2.7.6.3). Catalysed by dihydroneopterin aldolase / 2-amino-4-hydroxy-6-hydroxymethyldihydropteridine diphosphokinase: GcLGCM259_0087.
(9) From the product of step 7: 6-(Hydroxymethyl)-7,8-dihydropterin <=> Dihydropteroate. 6-(Hydroxymethyl)-7,8-dihydropterin + 4-Aminobenzoate <=> Dihydropteroate + H2O (R03066, EC 2.5.1.15). Catalysed by dihydropteroate synthase: folP1 (GcLGCM259_0086), folP (GcLGCM259_1885).
(10) From the product of step 8: 6-Hydroxymethyl-7,8-dihydropterin diphosphate <=> Dihydropteroate. 6-Hydroxymethyl-7,8-dihydropterin diphosphate + 4-Aminobenzoate <=> Diphosphate + Dihydropteroate (R03067, EC 2.5.1.15). Catalysed by dihydropteroate synthase: folP1, folP.
(11) Dihydropteroate <=> Dihydrofolate. ATP + Dihydropteroate + L-Glutamate <=> ADP + Orthophosphate + Dihydrofolate (R02237, EC 6.3.2.12, 6.3.2.17). Catalysed by dihydrofolate synthase / folylpolyglutamate synthase: GcLGCM259_1606.
(12) Dihydrofolate <=> Tetrahydrofolate. Tetrahydrofolate + NAD+ <=> Dihydrofolate + NADH + H+ (R00936, EC 1.5.1.3). Catalysed by dihydrofolate reductase: folA (GcLGCM259_2122). Alternatively: Tetrahydrofolate + NADP+ <=> Dihydrofolate + NADPH + H+ (R00939, EC 1.5.1.3). Catalysed by dihydrofolate reductase: folA.

Heme biosynthesis, plants and bacteria, glutamate => heme (module M00121, partly present)
(1) L-Glutamate <=> L-Glutamyl-tRNA(Glu). tRNA(Glu) + L-Glutamate + ATP <=> L-Glutamyl-tRNA(Glu) + Diphosphate + AMP (R05578, EC 6.1.1.17). Catalysed by glutamyl-tRNA synthetase: GcLGCM259_0273, gltX (GcLGCM259_1206).
(2) L-Glutamyl-tRNA(Glu) <=> (S)-4-Amino-5-oxopentanoate. L-Glutamyl-tRNA(Glu) + NADPH + H+ <=> (S)-4-Amino-5-oxopentanoate + tRNA(Glu) + NADP+ (R04109, EC 1.2.1.70). Catalysed by glutamyl-tRNA reductase: hemA (GcLGCM259_1921).
(3) (S)-4-Amino-5-oxopentanoate <=> 5-Aminolevulinate. 5-Aminolevulinate <=> (S)-4-Amino-5-oxopentanoate (R02272, EC 5.4.3.8). Catalysed by glutamate-1-semialdehyde 2,1-aminomutase: hemL (GcLGCM259_1913).
(4) 5-Aminolevulinate <=> Porphobilinogen. 2 5-Aminolevulinate <=> Porphobilinogen + 2 H2O (R00036, EC 4.2.1.24). Catalysed by porphobilinogen synthase: hemB (GcLGCM259_1914).
(5) Porphobilinogen <=> Hydroxymethylbilane. 4 Porphobilinogen + H2O <=> Hydroxymethylbilane + 4 Ammonia (R00084, EC 2.5.1.61). Catalysed by hydroxymethylbilane synthase: hemC (GcLGCM259_1916).
(6) Hydroxymethylbilane <=> Uroporphyrinogen III. Hydroxymethylbilane <=> Uroporphyrinogen III + H2O (R03165, EC 4.2.1.75). Catalysed by uroporphyrinogen-III synthase: GcLGCM259_1915.
(7) Uroporphyrinogen III <=> Coproporphyrinogen III. Uroporphyrinogen III <=> Coproporphyrinogen III + 4 CO2 (R03197, EC 4.1.1.37). Catalysed by uroporphyrinogen decarboxylase: hemE (GcLGCM259_1920).
(8) Coproporphyrinogen III <=> Protoporphyrinogen IX. Reaction R03220 or R06895. No gene is listed for this step.
(9) Protoporphyrinogen IX <=> Protoporphyrin. Protoporphyrinogen IX + 3 Oxygen <=> Protoporphyrin + 3 Hydrogen peroxide (R03222, EC 1.3.3.4). Catalysed by protoporphyrinogen/coproporphyrinogen III oxidase: hemY (GcLGCM259_1919).
(10) Protoporphyrin <=> Heme. Protoporphyrin + Fe2+ <=> Heme + 2 H+ (R00310, EC 4.98.1.1). Catalysed by protoporphyrin/coproporphyrin ferrochelatase: hemH (GcLGCM259_1093), hemH_2 (GcLGCM259_1917).

Riboflavin biosynthesis, plants and bacteria, GTP => riboflavin/FMN/FAD (module M00125, partly present)
(1) GTP <=> 2,5-Diamino-6-(5-phospho-D-ribosylamino)pyrimidin-4(3H)-one. GTP + 4 H2O <=> Formate + 2,5-Diamino-6-(5-phospho-D-ribosylamino)pyrimidin-4(3H)-one + 2 Orthophosphate (R00425, EC 3.5.4.25). Catalysed by 3,4-dihydroxy 2-butanone 4-phosphate synthase / GTP cyclohydrolase II: ribB (GcLGCM259_1735).
(2) 2,5-Diamino-6-(5-phospho-D-ribosylamino)pyrimidin-4(3H)-one <=> 5-Amino-6-(5'-phosphoribosylamino)uracil. 2,5-Diamino-6-(5-phospho-D-ribosylamino)pyrimidin-4(3H)-one + H2O <=> 5-Amino-6-(5'-phosphoribosylamino)uracil + Ammonia (R03459, EC 3.5.4.26). Catalysed by diaminohydroxyphosphoribosylaminopyrimidine deaminase / 5-amino-6-(5-phosphoribosylamino)uracil reductase: ribD_1 (GcLGCM259_1737).
(3) 5-Amino-6-(5'-phosphoribosylamino)uracil <=> 5-Amino-6-(5'-phospho-D-ribitylamino)uracil. 5-Amino-6-(5'-phospho-D-ribitylamino)uracil + NADP+ <=> 5-Amino-6-(5'-phosphoribosylamino)uracil + NADPH + H+ (R03458, EC 1.1.1.193). Catalysed by diaminohydroxyphosphoribosylaminopyrimidine deaminase / 5-amino-6-(5-phosphoribosylamino)uracil reductase: ribD_1.
(4) 5-Amino-6-(5'-phospho-D-ribitylamino)uracil <=> 5-Amino-6-(1-D-ribitylamino)uracil. Reaction R07280. No gene is listed for this step.
(5) New starting compound: D-Ribulose 5-phosphate <=> L-3,4-Dihydroxybutan-2-one 4-phosphate. D-Ribulose 5-phosphate <=> L-3,4-Dihydroxybutan-2-one 4-phosphate + Formate (R07281, EC 4.1.99.12). Catalysed by 3,4-dihydroxy 2-butanone 4-phosphate synthase / GTP cyclohydrolase II: ribB.
(6) 5-Amino-6-(1-D-ribitylamino)uracil + L-3,4-Dihydroxybutan-2-one 4-phosphate <=> 6,7-Dimethyl-8-(D-ribityl)lumazine. 5-Amino-6-(1-D-ribitylamino)uracil + L-3,4-Dihydroxybutan-2-one 4-phosphate <=> 6,7-Dimethyl-8-(D-ribityl)lumazine + 2 H2O + Orthophosphate (R04457, EC 2.5.1.78). Catalysed by 6,7-dimethyl-8-ribityllumazine synthase: ribH (GcLGCM259_1734).
(7) 6,7-Dimethyl-8-(D-ribityl)lumazine <=> Riboflavin. 2 6,7-Dimethyl-8-(D-ribityl)lumazine <=> Riboflavin + 5-Amino-6-(1-D-ribitylamino)uracil (R00066, EC 2.5.1.9). Catalysed by riboflavin synthase: ribE (GcLGCM259_1736).
(8) Riboflavin <=> FMN. ATP + Riboflavin <=> ADP + FMN (R00549, EC 2.7.1.26). Catalysed by riboflavin kinase / FMN adenylyltransferase: ribF (GcLGCM259_0831).
(9) FMN <=> FAD. ATP + FMN <=> Diphosphate + FAD (R00161, EC 2.7.7.2). Catalysed by riboflavin kinase / FMN adenylyltransferase: ribF.

Menaquinone biosynthesis, chorismate (+ polyprenyl-PP) => menaquinol (module M00116, partly present)
(1) Chorismate <=> Isochorismate (R01717, EC 5.4.4.2). Catalysed by menaquinone-specific isochorismate synthase: GcLGCM259_2157.
(2) Isochorismate <=> 2-Succinyl-5-enolpyruvyl-6-hydroxy-3-cyclohexene-1-carboxylate. Isochorismate + 2-Oxoglutarate <=> 2-Succinyl-5-enolpyruvyl-6-hydroxy-3-cyclohexene-1-carboxylate + CO2 (R08165, EC 2.2.1.9). Catalysed by 2-succinyl-5-enolpyruvyl-6-hydroxy-3-cyclohexene-1-carboxylate synthase: menD (GcLGCM259_2161).
(3) 2-Succinyl-5-enolpyruvyl-6-hydroxy-3-cyclohexene-1-carboxylate <=> (1R,6R)-6-Hydroxy-2-succinylcyclohexa-2,4-diene-1-carboxylate. Reaction R08166. No gene is listed for this step.
(4) (1R,6R)-6-Hydroxy-2-succinylcyclohexa-2,4-diene-1-carboxylate <=> 2-Succinylbenzoate. 2-Succinylbenzoate + H2O <=> (1R,6R)-6-Hydroxy-2-succinylcyclohexa-2,4-diene-1-carboxylate (R04031, EC 4.2.1.113). Catalysed by o-succinylbenzoate synthase: GcLGCM259_2163.
(5) 2-Succinylbenzoate <=> 2-Succinylbenzoyl-CoA. ATP + 2-Succinylbenzoate + CoA <=> AMP + Diphosphate + 2-Succinylbenzoyl-CoA (R04030, EC 6.2.1.26). Catalysed by o-succinylbenzoate---CoA ligase: menE (GcLGCM259_2194).
(6) 2-Succinylbenzoyl-CoA <=> 1,4-Dihydroxy-2-naphthoyl-CoA. 2-Succinylbenzoyl-CoA <=> 1,4-Dihydroxy-2-naphthoyl-CoA + H2O (R07263, EC 4.1.3.36). Catalysed by naphthoate synthase: GcLGCM259_2193.
(7) 1,4-Dihydroxy-2-naphthoyl-CoA <=> 1,4-Dihydroxy-2-naphthoate. 1,4-Dihydroxy-2-naphthoyl-CoA + H2O <=> 1,4-Dihydroxy-2-naphthoate + CoA (R07262, EC 3.1.2.28). Catalysed by 1,4-dihydroxy-2-naphthoyl-CoA hydrolase: GcLGCM259_2934.
(8) 1,4-Dihydroxy-2-naphthoate + all-trans-Polyprenyl diphosphate <=> Demethylmenaquinol. all-trans-Polyprenyl diphosphate + 1,4-Dihydroxy-2-naphthoate <=> Demethylmenaquinol + Diphosphate + CO2 (R10757, EC 2.5.1.74). Catalysed by 1,4-dihydroxy-2-naphthoate polyprenyltransferase: menA (GcLGCM259_2195).
(9) Demethylmenaquinol <=> Menaquinol. Demethylmenaquinol + S-Adenosyl-L-methionine <=> Menaquinol + S-Adenosyl-L-homocysteine (R09736, EC 2.1.1.163). Catalysed by demethylmenaquinone methyltransferase / 2-methoxy-6-polyprenyl-1,4-benzoquinol methylase: menG (GcLGCM259_0122).

Heme biosynthesis, bacteria, glutamyl-tRNA => coproporphyrin III => heme (module M00926, partly present)
(1) L-Glutamyl-tRNA(Glu) <=> (S)-4-Amino-5-oxopentanoate. Reaction R04109 (hemA), as in step 2 of module M00121.
(2) (S)-4-Amino-5-oxopentanoate <=> 5-Aminolevulinate. Reaction R02272 (hemL), as in step 3 of module M00121.
(3) 5-Aminolevulinate <=> Porphobilinogen. Reaction R00036 (hemB), as in step 4 of module M00121.
(4) Porphobilinogen <=> Hydroxymethylbilane. Reaction R00084 (hemC), as in step 5 of module M00121.
(5) Hydroxymethylbilane <=> Uroporphyrinogen III. Reaction R03165 (GcLGCM259_1915), as in step 6 of module M00121.
(6) Uroporphyrinogen III <=> Coproporphyrinogen III. Reaction R03197 (hemE), as in step 7 of module M00121.
(7) Coproporphyrinogen III <=> Coproporphyrin III. Coproporphyrinogen III + 3 Oxygen <=> Coproporphyrin III + 3 Hydrogen peroxide (R04178, EC 1.3.3.15). Catalysed by protoporphyrinogen/coproporphyrinogen III oxidase: hemY.
(8) Coproporphyrin III <=> Fe-coproporphyrin III. Fe-coproporphyrin III + 2 H+ <=> Coproporphyrin III + Fe2+ (R11329, EC 4.99.1.9). Catalysed by protoporphyrin/coproporphyrin ferrochelatase: hemH, hemH_2.
(9) Fe-coproporphyrin III <=> Heme. Reaction R11522. No gene is listed for this step.

Methylcitrate cycle (module M00982, partly present)
(1) Oxaloacetate + Propanoyl-CoA <=> 2-Methylcitrate. 2-Methylcitrate + CoA <=> Propanoyl-CoA + Oxaloacetate + H2O (R00931, EC 2.3.3.5). Catalysed by 2-methylcitrate synthase: GcLGCM259_0954.
(2) 2-Methylcitrate <=> 2-Methyl-trans-aconitate. Reaction R11263. No gene is listed for this step.
(3) 2-Methyl-trans-aconitate <=> (Z)-But-2-ene-1,2,3-tricarboxylate. Reaction R11264. No gene is listed for this step.
  Alternative to steps 2-3: 2-Methylcitrate <=> (Z)-But-2-ene-1,2,3-tricarboxylate. 2-Methylcitrate <=> (Z)-But-2-ene-1,2,3-tricarboxylate + H2O (R04424, EC 4.2.1.79). Catalysed by 2-methylcitrate dehydratase: prpD (GcLGCM259_0956).
(4) (Z)-But-2-ene-1,2,3-tricarboxylate <=> (2S,3R)-3-Hydroxybutane-1,2,3-tricarboxylate. (2S,3R)-3-Hydroxybutane-1,2,3-tricarboxylate <=> (Z)-But-2-ene-1,2,3-tricarboxylate + H2O (R04425, EC 4.2.1.99). Catalysed by aconitate hydratase A / 2-methylisocitrate dehydratase: acnA.
(5) (2S,3R)-3-Hydroxybutane-1,2,3-tricarboxylate <=> Succinate. (2S,3R)-3-Hydroxybutane-1,2,3-tricarboxylate <=> Pyruvate + Succinate (R00409, EC 4.1.3.30). Catalysed by isocitrate/methylisocitrate lyase: icl (GcLGCM259_0286); methylisocitrate lyase: prpB (GcLGCM259_0955).
(6) Succinate <=> Fumarate. Reaction R02164 (sdhA, GcLGCM259_2426, sdhB), as in step 8 of module M00009.
(7) Fumarate <=> (S)-Malate. Reaction R01082 (fumA, aspA_1), as in step 9 of module M00009.
(8) (S)-Malate <=> Oxaloacetate. Reaction R00361 (mqo), as in step 10 of module M00009.

Shikimate pathway, phosphoenolpyruvate + erythrose-4P => chorismate (module M00022, partly present)
(1) Phosphoenolpyruvate + D-Erythrose 4-phosphate <=> 2-Dehydro-3-deoxy-D-arabino-heptonate 7-phosphate. Phosphoenolpyruvate + D-Erythrose 4-phosphate + H2O <=> 2-Dehydro-3-deoxy-D-arabino-heptonate 7-phosphate + Orthophosphate (R01826, EC 2.5.1.54). Catalysed by 3-deoxy-7-phosphoheptulonate synthase: GcLGCM259_0984.
(2) 2-Dehydro-3-deoxy-D-arabino-heptonate 7-phosphate <=> 3-Dehydroquinate. 2-Dehydro-3-deoxy-D-arabino-heptonate 7-phosphate <=> 3-Dehydroquinate + Orthophosphate (R03083, EC 4.2.3.4). Catalysed by 3-dehydroquinate synthase: aroB (GcLGCM259_1491).
(3) 3-Dehydroquinate <=> 3-Dehydroshikimate. 3-Dehydroquinate <=> 3-Dehydroshikimate + H2O (R03084, EC 4.2.1.10). Catalysed by 3-dehydroquinate dehydratase II: GcLGCM259_2238.
(4) 3-Dehydroshikimate <=> Shikimate. Reaction R02413. No gene is listed for this step.
(5) Shikimate <=> Shikimate 3-phosphate. ATP + Shikimate <=> ADP + Shikimate 3-phosphate (R02412, EC 2.7.1.71). Catalysed by shikimate kinase: aroK (GcLGCM259_1492).
(6) Shikimate 3-phosphate <=> 5-O-(1-Carboxyvinyl)-3-phosphoshikimate. Phosphoenolpyruvate + Shikimate 3-phosphate <=> Orthophosphate + 5-O-(1-Carboxyvinyl)-3-phosphoshikimate (R03460, EC 2.5.1.19). Catalysed by 3-phosphoshikimate 1-carboxyvinyltransferase: aroA (GcLGCM259_1011).
(7) 5-O-(1-Carboxyvinyl)-3-phosphoshikimate <=> Chorismate. 5-O-(1-Carboxyvinyl)-3-phosphoshikimate <=> Chorismate + Orthophosphate (R01714, EC 4.2.3.5). Catalysed by chorismate synthase: aroC (GcLGCM259_1493).

Tryptophan biosynthesis, chorismate => tryptophan (module M00023, partly present)
(1) Chorismate <=> Anthranilate. Chorismate + Ammonia <=> Anthranilate + Pyruvate + H2O (R00985, EC 4.1.3.27). Catalysed by anthranilate synthase component I: trpE (GcLGCM259_1726). Alternatively: Chorismate + L-Glutamine <=> Anthranilate + Pyruvate + L-Glutamate (R00986, EC 4.1.3.27). Catalysed by anthranilate synthase component I: trpE.
(2) Anthranilate <=> N-(5-Phospho-D-ribosyl)anthranilate. N-(5-Phospho-D-ribosyl)anthranilate + Diphosphate <=> Anthranilate + 5-Phospho-alpha-D-ribose 1-diphosphate (R01073, EC 2.4.2.18). Catalysed by anthranilate phosphoribosyltransferase: trpD (GcLGCM259_1433).
(3) N-(5-Phospho-D-ribosyl)anthranilate <=> 1-(2-Carboxyphenylamino)-1-deoxy-D-ribulose 5-phosphate (R03509, EC 5.3.1.24). Catalysed by phosphoribosylanthranilate isomerase: trpF (GcLGCM259_2729); phosphoribosyl isomerase A: hisA.
(4) 1-(2-Carboxyphenylamino)-1-deoxy-D-ribulose 5-phosphate <=> Indoleglycerol phosphate. 1-(2-Carboxyphenylamino)-1-deoxy-D-ribulose 5-phosphate <=> Indoleglycerol phosphate + CO2 + H2O (R03508, EC 4.1.1.48). Catalysed by indole-3-glycerol phosphate synthase: trpC (GcLGCM259_1723).
(5) Indoleglycerol phosphate <=> L-Tryptophan. L-Serine + Indoleglycerol phosphate <=> L-Tryptophan + D-Glyceraldehyde 3-phosphate + H2O (R02722, EC 4.2.1.20). Catalysed by tryptophan synthase alpha chain: trpA (GcLGCM259_1721); tryptophan synthase beta chain: trpB (GcLGCM259_1722).

De novo pyrimidine biosynthesis, glutamine (+ PRPP) => UMP (module M00051, partly present)
(1) L-Glutamine <=> Carbamoyl phosphate. 2 ATP + L-Glutamine + HCO3- + H2O <=> 2 ADP + Orthophosphate + L-Glutamate + Carbamoyl phosphate (R00575, EC 6.3.5.5). Catalysed by carbamoyl-phosphate synthase large subunit: carB (GcLGCM259_1482); carbamoyl-phosphate synthase small subunit: carA (GcLGCM259_1483).
(2) Carbamoyl phosphate <=> N-Carbamoyl-L-aspartate. Carbamoyl phosphate + L-Aspartate <=> Orthophosphate + N-Carbamoyl-L-aspartate (R01397, EC 2.1.3.2). Catalysed by aspartate carbamoyltransferase catalytic subunit: pyrB (GcLGCM259_1486).
(3) N-Carbamoyl-L-aspartate <=> (S)-Dihydroorotate. (S)-Dihydroorotate + H2O <=> N-Carbamoyl-L-aspartate (R01993, EC 3.5.2.3). Catalysed by dihydroorotase: pyrC (GcLGCM259_1485).
(4) (S)-Dihydroorotate <=> Orotate. (S)-Dihydroorotate + Quinone <=> Orotate + Hydroquinone (R01868, EC 1.3.5.2). Catalysed by dihydroorotate dehydrogenase: pyrD (GcLGCM259_1446).
(5) Orotate + 5-Phospho-alpha-D-ribose 1-diphosphate <=> Orotidine 5'-phosphate. Orotidine 5'-phosphate + Diphosphate <=> Orotate + 5-Phospho-alpha-D-ribose 1-diphosphate (R01870, EC 2.4.2.10). Catalysed by orotate phosphoribosyltransferase: pyrE (GcLGCM259_0178).
(6) Orotidine 5'-phosphate <=> UMP. Orotidine 5'-phosphate <=> UMP + CO2 (R00965, EC 4.1.1.23). Catalysed by orotidine-5'-phosphate decarboxylase: pyrF (GcLGCM259_1481).

Leucine degradation, leucine => acetoacetate + acetyl-CoA (module M00036, partly present)
(1) L-Leucine <=> 4-Methyl-2-oxopentanoate. L-Leucine + 2-Oxoglutarate <=> 4-Methyl-2-oxopentanoate + L-Glutamate (R01090, EC 2.6.1.42). Catalysed by branched-chain amino acid aminotransferase: GcLGCM259_1203.
(2) 4-Methyl-2-oxopentanoate + Enzyme N6-(lipoyl)lysine => [Dihydrolipoyllysine-residue (2-methylpropanoyl)transferase] S-(3-methylbutanoyl)dihydrolipoyllysine. 4-Methyl-2-oxopentanoate + Thiamin diphosphate <=> 3-Methyl-1-hydroxybutyl-ThPP + CO2 (R07601, EC 1.2.4.4). Catalysed by 2-oxoisovalerate dehydrogenase E1 component subunit alpha: pdhA (GcLGCM259_0778), GcLGCM259_2169, GcLGCM259_2520; 2-oxoisovalerate dehydrogenase E1 component subunit beta: GcLGCM259_0779, GcLGCM259_2168, GcLGCM259_2519. Then: 3-Methyl-1-hydroxybutyl-ThPP + Enzyme N6-(lipoyl)lysine <=> [Dihydrolipoyllysine-residue (2-methylpropanoyl)transferase] S-(3-methylbutanoyl)dihydrolipoyllysine + Thiamin diphosphate (R07602, EC 1.2.4.4). Catalysed by 2-oxoisovalerate dehydrogenase E1 component subunit alpha: pdhA, GcLGCM259_2169, GcLGCM259_2520; 2-oxoisovalerate dehydrogenase E1 component subunit beta: GcLGCM259_0779, GcLGCM259_2168, GcLGCM259_2519.
(3) [Dihydrolipoyllysine-residue (2-methylpropanoyl)transferase] S-(3-methylbutanoyl)dihydrolipoyllysine <=> 3-Methylbutanoyl-CoA + Enzyme N6-(dihydrolipoyl)lysine. 3-Methylbutanoyl-CoA + Enzyme N6-(dihydrolipoyl)lysine <=> CoA + [Dihydrolipoyllysine-residue (2-methylpropanoyl)transferase] S-(3-methylbutanoyl)dihydrolipoyllysine (R04097, EC 2.3.1.168). Catalysed by 2-oxoisovalerate dehydrogenase E2 component (dihydrolipoyl transacylase): pdhC (GcLGCM259_0780), GcLGCM259_2167, GcLGCM259_2518.
(4) Enzyme N6-(dihydrolipoyl)lysine <=> Enzyme N6-(lipoyl)lysine. Reaction R07618 (lpdA), as in step 6 of module M00009.
(5) From the product of step 3: 3-Methylbutanoyl-CoA <=> 3-Methylcrotonyl-CoA. Reaction R04095. No gene is listed for this step.
(6) 3-Methylcrotonyl-CoA <=> 3-Methylglutaconyl-CoA. ATP + 3-Methylcrotonyl-CoA + HCO3- <=> ADP + Orthophosphate + 3-Methylglutaconyl-CoA (R04138, EC 6.4.1.4). Catalysed by 3-methylcrotonyl-CoA carboxylase alpha subunit: GcLGCM259_2574; 3-methylcrotonyl-CoA carboxylase beta subunit: GcLGCM259_2573.
(7) 3-Methylglutaconyl-CoA <=> (S)-3-Hydroxy-3-methylglutaryl-CoA. Reaction R02085. No gene is listed for this step.
(8) (S)-3-Hydroxy-3-methylglutaryl-CoA <=> Acetoacetate. Reaction R01360. No gene is listed for this step.

Photorespiration (module M00532, partly present)
(1) D-Ribulose 1,5-bisphosphate <=> 2-Phosphoglycolate + 3-Phospho-D-glycerate. Reaction R03140. No gene is listed for this step.
(2) 2-Phosphoglycolate <=> Glycolate. 2-Phosphoglycolate + H2O <=> Glycolate + Orthophosphate (R01334, EC 3.1.3.18). Catalysed by phosphoglycolate phosphatase: GcLGCM259_1687.
(3) Glycolate + Oxygen <=> Glyoxylate + Hydrogen peroxide. Reaction R00475. No gene is listed for this step.
(4) Hydrogen peroxide => Oxygen. 2 Hydrogen peroxide <=> Oxygen + 2 H2O (R00009, EC 1.11.1.6). Catalysed by catalase: katA (GcLGCM259_0559), katE (GcLGCM259_2870).
(5) From the product of step 3: Glyoxylate + L-Glutamate <=> 2-Oxoglutarate + Glycine. Glycine + 2-Oxoglutarate <=> Glyoxylate + L-Glutamate (R00372, EC 2.6.1.44, 2.6.1.-). Catalysed by alanine-glyoxylate transaminase / serine-glyoxylate transaminase / serine-pyruvate transaminase: GcLGCM259_0749; 2-aminoadipate transaminase: GcLGCM259_2460, GcLGCM259_2826.
  Alternative to step 5: Glyoxylate <=> Glycine. L-Alanine + Glyoxylate <=> Pyruvate + Glycine (R00369, EC 2.6.1.44, 2.6.1.-). Catalysed by alanine-glyoxylate transaminase / serine-glyoxylate transaminase / serine-pyruvate transaminase: GcLGCM259_0749; 2-aminoadipate transaminase: GcLGCM259_2460, GcLGCM259_2826.
(6) Glycine <=> L-Serine. Reaction R00945 (GcLGCM259_2770, GcLGCM259_2917), as in step 4 of module M00975.
(7) L-Serine + Glyoxylate <=> Hydroxypyruvate + Glycine (R00588, EC 2.6.1.45). Catalysed by alanine-glyoxylate transaminase / serine-glyoxylate transaminase / serine-pyruvate transaminase: GcLGCM259_0749.
(8) Hydroxypyruvate <=> D-Glycerate. Reaction R01388 or R01392. No gene is listed for this step.
(9) D-Glycerate <=> 3-Phospho-D-glycerate. Reaction R01514. No gene is listed for this step.
(10) From the product of step 7: Glycine <=> Ammonia. Reaction R01221 (GcLGCM259_2340, lpdA, GcLGCM259_2339, GcLGCM259_2338), as in step 4 of module M00621.

Phenylacetate degradation, phenylaxetate => acetyl-CoA/succinyl-CoA (module M00878, partly present)
(1) Phenylacetic acid <=> Phenylacetyl-CoA. ATP + Phenylacetic acid + CoA <=> AMP + Diphosphate + Phenylacetyl-CoA (R02539, EC 6.2.1.30). Catalysed by phenylacetate-CoA ligase: paaK (GcLGCM259_2182).
(2) Phenylacetyl-CoA <=> 2-(1,2-Epoxy-1,2-dihydrophenyl)acetyl-CoA. Phenylacetyl-CoA + Oxygen + NADPH + H+ <=> 2-(1,2-Epoxy-1,2-dihydrophenyl)acetyl-CoA + H2O + NADP+ (R09838, EC 1.14.13.149). Catalysed by ring-1,2-phenylacetyl-CoA epoxidase subunit PaaA: paaA (GcLGCM259_2176); ring-1,2-phenylacetyl-CoA epoxidase subunit PaaB: paaB (GcLGCM259_2175); ring-1,2-phenylacetyl-CoA epoxidase subunit PaaC: GcLGCM259_2174; ring-1,2-phenylacetyl-CoA epoxidase subunit PaaD: GcLGCM259_2173; ring-1,2-phenylacetyl-CoA epoxidase subunit PaaE: paaK_1 (GcLGCM259_2172).
(3) 2-(1,2-Epoxy-1,2-dihydrophenyl)acetyl-CoA <=> 2-Oxepin-2(3H)-ylideneacetyl-CoA. Reaction R09837. No gene is listed for this step.
(4) 2-Oxepin-2(3H)-ylideneacetyl-CoA <=> 3-Oxo-5,6-dehydrosuberyl-CoA semialdehyde. 2-Oxepin-2(3H)-ylideneacetyl-CoA + H2O <=> 3-Oxo-5,6-dehydrosuberyl-CoA semialdehyde (R09836, EC 3.3.2.12). Catalysed by oxepin-CoA hydrolase / 3-oxo-5,6-dehydrosuberyl-CoA semialdehyde dehydrogenase: GcLGCM259_2185.
(5) 3-Oxo-5,6-dehydrosuberyl-CoA semialdehyde <=> 3-Oxo-5,6-dehydrosuberyl-CoA. 3-Oxo-5,6-dehydrosuberyl-CoA semialdehyde + NADP+ + H2O <=> 3-Oxo-5,6-dehydrosuberyl-CoA + NADPH + H+ (R09820, EC 1.2.1.91). Catalysed by oxepin-CoA hydrolase / 3-oxo-5,6-dehydrosuberyl-CoA semialdehyde dehydrogenase: GcLGCM259_2185.
(6) 3-Oxo-5,6-dehydrosuberyl-CoA <=> 5-Carboxy-2-pentenoyl-CoA. Reaction R09839. No gene is listed for this step.
(7) 5-Carboxy-2-pentenoyl-CoA <=> (3S)-3-Hydroxyadipyl-CoA. Reaction R06942. No gene is listed for this step.
(8) (3S)-3-Hydroxyadipyl-CoA <=> 3-Oxoadipyl-CoA. (3S)-3-Hydroxyadipyl-CoA + NAD+ <=> 3-Oxoadipyl-CoA + NADH + H+ (R06941, EC 1.1.1.157). Catalysed by 3-hydroxybutyryl-CoA dehydrogenase: GcLGCM259_0496, GcLGCM259_2189, GcLGCM259_2898.
(9) 3-Oxoadipyl-CoA <=> Succinyl-CoA. Succinyl-CoA + Acetyl-CoA <=> CoA + 3-Oxoadipyl-CoA (R00829, EC 2.3.1.16). Catalysed by acetyl-CoA acyltransferase: GcLGCM259_1761.

Lysine degradation, bacteria, L-lysine => glutarate => succinate/acetyl-CoA (module M00957, partly present)
(1) L-Lysine <=> 5-Aminopentanamide. L-Lysine + Oxygen <=> 5-Aminopentanamide + CO2 + H2O (R00449, EC 1.13.12.2). Catalysed by lysine 2-monooxygenase: GcLGCM259_0537.
(2) 5-Aminopentanamide <=> 5-Aminopentanoate. Reaction R02273. No gene is listed for this step.
(3) 5-Aminopentanoate <=> 5-Oxopentanoate. 5-Aminopentanoate + 2-Oxoglutarate <=> 5-Oxopentanoate + L-Glutamate (R02274, EC 2.6.1.48). Catalysed by 4-aminobutyrate aminotransferase / (S)-3-amino-2-methylpropionate transaminase / 5-aminovalerate transaminase: GcLGCM259_0487, gabT (GcLGCM259_2149).
(4) 5-Oxopentanoate <=> Glutarate. 5-Oxopentanoate + NAD+ + H2O <=> Glutarate + NADH + H+ (R02401, EC 1.2.1.20). Catalysed by succinate-semialdehyde dehydrogenase / glutarate-semialdehyde dehydrogenase: GcLGCM259_0627, GcLGCM259_2370, GcLGCM259_2654, GcLGCM259_2659, GcLGCM259_2819.
(5) Glutarate + 2-Oxoglutarate <=> (S)-2-Hydroxyglutarate + Succinate. Reaction R12216. No gene is listed for this step.
(6) (S)-2-Hydroxyglutarate <=> 2-Oxoglutarate. Reaction R12217. No gene is listed for this step.
(7) From the product of step 4: Glutarate <=> Glutaryl-CoA. Reaction R13035. No gene is listed for this step.
(8) Glutaryl-CoA <=> Crotonoyl-CoA. Glutaryl-CoA + Electron-transferring flavoprotein <=> Crotonoyl-CoA + Reduced electron-transferring flavoprotein + CO2 (R02488, EC 1.3.8.6). Catalysed by glutaryl-CoA dehydrogenase: acrC (GcLGCM259_0172), GcLGCM259_0494, GcLGCM259_0728, GcLGCM259_2365, GcLGCM259_2622.
(9) Crotonoyl-CoA <=> (S)-3-Hydroxybutanoyl-CoA. Reaction R03026 (GcLGCM259_0042, GcLGCM259_2190), as in step 26 of module M00087.
(10) (S)-3-Hydroxybutanoyl-CoA <=> Acetoacetyl-CoA. Reaction R01975. No gene is listed for this step.
